One subsystem of B_wexlerae (DriesClose/Validation-PaRMMoSaHN), a genome-scale metabolic model of an organism or community that the file does not name: 15 reactions and 5 genes.

- H2O + CELB → 2 beta-D-Glucose in the cytosol. cellobiose glucohydrolase (EC 3.2.1.21), encoded by KMAKEL_00035 or KMAKEL_01810 or KMAKEL_02920 or KMAKEL_11110 or KMAKEL_12875.
- H2O + CELB → 2 D-Glucose in the cytosol. cellobiose glucohydrolase (EC 3.2.1.21), encoded by KMAKEL_00035 or KMAKEL_01810 or KMAKEL_02920 or KMAKEL_11110 or KMAKEL_12875.
- H2O + alpha-Methyl-D-glucoside ⇌ D-Glucose + Methanol in the cytosol. beta-glucosidase (methyl-alpha-D-glucoside) (EC 3.2.1.21), encoded by KMAKEL_00035 or KMAKEL_01810 or KMAKEL_02920 or KMAKEL_11110 or KMAKEL_12875.
- H2O + beta-Methylglucoside ⇌ D-Glucose + Methanol in the cytosol. beta-glucosidase (EC 3.2.1.21), encoded by KMAKEL_00035 or KMAKEL_01810 or KMAKEL_02920 or KMAKEL_11110 or KMAKEL_12875.
- H2O + beta-D-Glucosyl-2-coumarinate → D-Glucose + 2-Coumarinate in the cytosol. beta-D-Glucosyl-2-coumarinate glucohydrolase (EC 3.2.1.21), encoded by KMAKEL_00035 or KMAKEL_01810 or KMAKEL_02920 or KMAKEL_11110 or KMAKEL_12875.
- H2O + D-Glucoside → D-Glucose + ROH in the cytosol. D-Glucoside glucohydrolase (EC 3.2.1.21), encoded by KMAKEL_00035 or KMAKEL_01810 or KMAKEL_02920 or KMAKEL_11110 or KMAKEL_12875.
- H2O + Cyanoglycoside → D-Glucose + Cyanohydrin in the cytosol. Cyanoglycoside glucohydrolase (EC 3.2.1.21), encoded by KMAKEL_00035 or KMAKEL_01810 or KMAKEL_02920 or KMAKEL_11110 or KMAKEL_12875. KEGG R04949; MetaNetX MNXR109242.
- H2O + beta-Cellobiose → 2 beta-D-Glucose in the cytosol. cellobiose glucohydrolase (EC 3.2.1.21), encoded by KMAKEL_00035 or KMAKEL_01810 or KMAKEL_02920 or KMAKEL_11110 or KMAKEL_12875.
- H2O + alpha-Cellobiose → 2 ALPHA-D-GLUCOSE in the cytosol. cellobiose glucohydrolase (EC 3.2.1.21), encoded by KMAKEL_00035 or KMAKEL_01810 or KMAKEL_02920 or KMAKEL_11110 or KMAKEL_12875.
- H2O + Cyanoglycoside → beta-D-Glucose + Cyanohydrin in the cytosol. Cyanoglycoside glucohydrolase (EC 3.2.1.21), encoded by KMAKEL_00035 or KMAKEL_01810 or KMAKEL_02920 or KMAKEL_11110 or KMAKEL_12875.
- H2O + Cyanoglycoside → Cyanohydrin + ALPHA-D-GLUCOSE in the cytosol. Cyanoglycoside glucohydrolase (EC 3.2.1.21), encoded by KMAKEL_00035 or KMAKEL_01810 or KMAKEL_02920 or KMAKEL_11110 or KMAKEL_12875.
- H2O + beta-D-Glucosyl-2-coumarinate → beta-D-Glucose + 2-Coumarinate in the cytosol. beta-D-Glucosyl-2-coumarinate glucohydrolase (EC 3.2.1.21), encoded by KMAKEL_00035 or KMAKEL_01810 or KMAKEL_02920 or KMAKEL_11110 or KMAKEL_12875.
- H2O + beta-D-Glucosyl-2-coumarinate → 2-Coumarinate + ALPHA-D-GLUCOSE in the cytosol. beta-D-Glucosyl-2-coumarinate glucohydrolase (EC 3.2.1.21), encoded by KMAKEL_00035 or KMAKEL_01810 or KMAKEL_02920 or KMAKEL_11110 or KMAKEL_12875.
- H2O + Cellulose → beta-D-Glucose in the cytosol. 1,4-beta-D-Glucan glucohydrolase (EC 3.2.1.21), encoded by KMAKEL_00035 or KMAKEL_01810 or KMAKEL_02920 or KMAKEL_11110 or KMAKEL_12875.
- 499 H2O + Cellulose-e0 → 500 D-Glucose in the extracellular space. Extracellular cellulose degradation (EC 3.2.1.21), encoded by KMAKEL_00035 or KMAKEL_01810 or KMAKEL_02920 or KMAKEL_11110 or KMAKEL_12875.

Subsystem: coumarin biosynthesis (via 2-coumarate)